Purine and Pyrimidine Biosynthesis in an organism or community that the file does not name
Subsystem of fbc_iIA409_20Z (mishakula-group/Dechloromonas_agitata_GSM), a genome-scale metabolic model of an organism or community that the file does not name. It holds 19 reactions and 17 genes.
The model file names no subsystems; reactions are grouped by the subsystem or pathway that their identifiers have in BiGG, VMH, KEGG or MetaCyc, so a group may be only a fragment of its pathway.

1. phosphoribosylaminoimidazole carboxylase, EC 6.3.4.18
   5-amino-1-(5-phospho-D-ribosyl)imidazole + ATP + bicarbonate → ADP + 2 H+ + N5-carboxyaminoimidazole ribonucleotide + phosphate  (cytosol)
   Genes: MEALZ_1364 and MEALZ_1365

2. carboxyaminoimidazole ribonucleotide mutase, EC 5.4.99.18
   N5-carboxyaminoimidazole ribonucleotide → 5-amino-1-(5-phospho-D-ribosyl)imidazole-4-carboxylate  (cytosol)

3. phosphoribosylaminoimidazole-succinocarboxamide synthase, EC 6.3.2.6
   5-amino-1-(5-phospho-D-ribosyl)imidazole-4-carboxylate + ATP + L-aspartate → 5'-phosphoribosyl-4-(N-succinocarboxamide)-5-aminoimidazole + ADP + H+ + phosphate  (cytosol)
   Genes: MEALZ_0128

4. adenylosuccinate lyase, EC 4.3.2.2
   5'-phosphoribosyl-4-(N-succinocarboxamide)-5-aminoimidazole → aminoimidazole carboxamide ribonucleotide + fumarate  (cytosol)
   Genes: MEALZ_2596

5. phosphoribosylaminoimidazolecarboxamide formyltransferase, EC 2.1.2.3
   10-formyl-tetrahydrofolate + aminoimidazole carboxamide ribonucleotide → phosphoribosyl-formamido-carboxamide + tetrahydrofolate  (cytosol)
   Genes: MEALZ_2305

6. imp cyclohydrolase, EC 2.1.2.3, 3.5.4.10
   phosphoribosyl-formamido-carboxamide → H2O + IMP  (cytosol)
   Genes: MEALZ_2305

7. adenylosuccinate synthetase, EC 6.3.4.4
   GTP + IMP + L-aspartate → adenylo-succinate + GDP + 2 H+ + phosphate  (cytosol)
   Genes: MEALZ_3058

8. adenylsuccinate lyase, EC 4.3.2.2
   adenylo-succinate → AMP + fumarate  (cytosol)
   Genes: MEALZ_2596

9. (s)-dihydroorotate:fumarate oxidoreductase, EC 1.3.98.1
   dihydro-L-orotate + fumarate → orotate + succinate  (cytosol)
   Genes: MEALZ_0603

10. orotate phosphoribosyltransferase, EC 2.4.2.10
   orotate + 5-phospho-alpha-D-ribose 1-diphosphate → orotidine-5'-phosphate + diphosphate  (cytosol)
   Genes: MEALZ_0156

11. orotidine-5'-phosphate decarboxylase, EC 4.1.1.23
   H+ + orotidine-5'-phosphate → CO2 + UMP  (cytosol)
   Genes: MEALZ_0565

12. imp dehydrogenase, EC 1.1.1.205
   H2O + IMP + NAD+ → H+ + NADH + XMP  (cytosol)
   Genes: MEALZ_0101

13. gmp synthase, EC 6.3.5.2
   ATP + H2O + L-glutamine + XMP → AMP + GMP + 2 H+ + L-glutamate + diphosphate  (cytosol)
   Genes: MEALZ_0102

14. aspartate carbamoyltransferase, EC 2.1.3.2
   carbamoyl-phosphate + L-aspartate → N-carbamoyl-L-aspartate + H+ + phosphate  (cytosol)
   Genes: MEALZ_3886

15. ctp synthase (glutamine), EC 6.3.4.2
   ATP + H2O + L-glutamine + UTP → ADP + CTP + 2 H+ + L-glutamate + phosphate  (cytosol)
   Genes: MEALZ_1460

16. glutamine phosphoribosyldiphosphate amidotransferase, EC 2.4.2.14
   H2O + L-glutamine + 5-phospho-alpha-D-ribose 1-diphosphate → L-glutamate + diphosphate + 5-phospho-beta-D-ribosyl-amine  (cytosol)
   Genes: MEALZ_1489

17. phosphoribosylglycinamide synthase, EC 6.3.4.13
   ATP + glycine + 5-phospho-beta-D-ribosyl-amine → ADP + 5-phospho-ribosyl-glycineamide + H+ + phosphate  (cytosol)
   Genes: MEALZ_2306

18. phosphoribosylglycinamide formyltransferase, EC 2.1.2.2
   10-formyl-tetrahydrofolate + 5-phospho-ribosyl-glycineamide → 5'-phosphoribosyl-N-formylglycineamide + H+ + tetrahydrofolate  (cytosol)
   Genes: MEALZ_1356

19. phosphoribosylformylglycinamidine synthase, EC 6.3.5.3
   5'-phosphoribosyl-N-formylglycineamide + ATP + H2O + L-glutamine → 5-phosphoribosyl-N-formylglycineamidine + ADP + H+ + L-glutamate + phosphate  (cytosol)
   Genes: MEALZ_1778

Genes: MEALZ_2596, MEALZ_3058, MEALZ_2305, MEALZ_1364, MEALZ_1365, MEALZ_3886, MEALZ_1460, MEALZ_0603, MEALZ_1356, MEALZ_1489, MEALZ_0102, MEALZ_0101, MEALZ_0565, MEALZ_0156, MEALZ_2306, MEALZ_0128, MEALZ_1778